Path2Models BMID000000141875: Citrate cycle (TCA cycle)
Organism: Pseudomonas putida (strain KT2440)
26 reactions and 46 genes.
The model assigns no subsystems; reactions are grouped by the KEGG pathway of their KEGG reaction, so a group may be only a fragment of its pathway. Arrows are two-way because the pipeline did not curate directions.

1. oxalosuccinate carboxy-lyase (2-oxoglutarate-forming) (MNXR5404_i), EC 1.1.1.41, 1.1.1.42, 4.1.1.-
   H(+) + oxalatosuccinate(3-) ⇌ CO(2) + 2-oxoglutarate  (intracellular)
   Genes: PP_4011 or PP_4012
   KEGG R00268

2. R00621 (MNXR59171_i), EC 1.2.4.2
   2 H(+) + 2-oxoglutarate + Thiamine diphosphate ⇌ CO(2) + 3-Carboxy-1-hydroxypropyl-ThPP  (intracellular)
   Genes: PP_4189 or PP_4187 or PP_4188 or PP_4404 or PP_5366
   KEGG R00621

3. R03316 (MNXR59473_i), EC 1.2.4.2
   [Dihydrolipoyllysine-residue succinyltransferase] S-succinyldihydrolipoyllysine + Thiamine diphosphate ⇌ 3-Carboxy-1-hydroxypropyl-ThPP + Enzyme N6-(lipoyl)lysine  (intracellular)
   Genes: PP_4189 or PP_4187 or PP_4188 or PP_4404 or PP_5366
   KEGG R03316

4. R03270 (MNXR59470_i), EC 1.2.4.1
   H(+) + [Dihydrolipoyllysine-residue acetyltransferase] S-acetyldihydrolipoyllysine + Thiamine diphosphate ⇌ 2-Hydroxyethyl-ThPP + Enzyme N6-(lipoyl)lysine  (intracellular)
   Genes: PP_0339 or PP_0554 or PP_0555 or PP_0338 or PP_0553 or PP_4187 or PP_4404 or PP_5366
   KEGG R03270

5. pyruvate:thiamin diphosphate acetaldehydetransferase (decarboxylating) (MNXR59103_i), EC 1.2.4.1, 2.2.1.6, 4.1.1.1
   H(+) + H(+) + pyruvate + Thiamine diphosphate ⇌ CO(2) + 2-Hydroxyethyl-ThPP  (intracellular)
   Genes: PP_0339 or PP_0554 or PP_0555 or PP_1157 or PP_1394 or PP_3365 or PP_4679 or PP_4680 or PP_0338 or PP_0553 or PP_4187 or PP_4404 or PP_5366 or MetaCyc_GIXO_349_MONOMER or MetaCyc_GIXO_573_MONOMER
   KEGG R00014

6. pyruvate:ferredoxin 2-oxidoreductase (CoA-acetylating) (MNXR56605_i), EC 1.2.7.-, 1.2.7.1
   H(+) + CO(2) + reduced ferredoxin + acetyl-CoA(4-) ⇌ CoA + oxidized ferredoxin + pyruvate  (intracellular)
   Genes: PP_0338 or PP_0339 or PP_0553 or PP_0554 or PP_0555 or PP_4187 or PP_4404 or PP_5366
   KEGG R01196

7. 2-oxoglutarate:ferredoxin oxidoreductase (decarboxylating) (MNXR3972_i), EC 1.2.7.3
   2 H(+) + CO(2) + 2 reduced ferredoxin + succinyl-CoA(5-) ⇌ CoA + 2 oxidized ferredoxin + 2-oxoglutarate  (intracellular)
   Genes: PP_4187 or PP_4188 or PP_4189 or PP_4404 or PP_5366
   KEGG R01197

8. Isocitrate:NAD+ oxidoreductase (decarboxylating) (MNXR31728_i), EC 1.1.1.286, 1.1.1.41
   NAD(+) + isocitrate(3-) ⇌ NADH(2-) + CO(2) + 2-oxoglutarate  (intracellular)
   Genes: PP_4011 or PP_4012
   KEGG R00709

9. ATP:oxaloacetate carboxy-lyase (transphosphorylating;phosphoenolpyruvate-forming) (MNXR4383_i), EC 4.1.1.49
   CO(2) + ADP + phosphoenolpyruvate ⇌ ATP + oxaloacetate  (intracellular)
   Genes: PP_1505
   KEGG R00341

10. acetyl-CoA:oxaloacetate C-acetyltransferase (thioester-hydrolysing) (MNXR1298_i), EC 2.3.3.1, 2.3.3.3, 4.1.3.7
   H2O + acetyl-CoA(4-) + oxaloacetate ⇌ H(+) + CoA + citrate  (intracellular)
   Genes: PP_4194 or MetaCyc_GIXO_4274_MONOMER
   KEGG R00351

11. citrate hydro-lyase (cis-aconitate-forming) (MNXR443_i), EC 4.2.1.3, 4.2.1.4
   H2O + cis-aconitate(3-) ⇌ citrate  (intracellular)
   Genes: PP_2112 or PP_2336 or PP_2339 or MetaCyc_GIXO_2174_MONOMER or MetaCyc_GIXO_2408_MONOMER or MetaCyc_GIXO_2411_MONOMER
   KEGG R01325

12. acetyl-CoA:oxaloacetate C-acetyltransferase [(pro-S)-carboxymethyl-forming, ADP-phosphorylating] (MNXR389_i), EC 2.3.3.8, 4.1.3.6
   CoA + citrate + ATP ⇌ acetyl-CoA(4-) + oxaloacetate + ADP + phosphate  (intracellular)
   Genes: PP_4194
   KEGG R00352

13. acetyl-CoA:enzyme N6-(dihydrolipoyl)lysine S-acetyltransferase (MNXR15075_i), EC 2.3.1.12
   dihydrolipoylprotein + acetyl-CoA(4-) ⇌ CoA + [Dihydrolipoyllysine-residue acetyltransferase] S-acetyldihydrolipoyllysine  (intracellular)
   Genes: PP_0338 or PP_0553 or PP_0339 or PP_0554 or PP_0555 or PP_4187 or PP_4404 or PP_5366
   KEGG R02569

14. (S)-malate:NAD+ oxidoreductase (MNXR3464_i), EC 1.1.1.299, 1.1.1.37, 1.1.1.38
   H(+) + NADH(2-) + oxaloacetate ⇌ NAD(+) + (S)-malate  (intracellular)
   Genes: PP_0654
   KEGG R00342

15. (S)-malate hydro-lyase (fumarate-forming) (MNXR2338_i), EC 4.2.1.2
   H2O + fumarate(2-) ⇌ (S)-malate  (intracellular)
   Genes: PP_0897 or PP_0944 or PP_1755 or MetaCyc_GIXO_976_MONOMER or MetaCyc_GIXO_1800_MONOMER
   KEGG R01082

16. enzyme N6-(dihydrolipoyl)lysine:NAD+ oxidoreductase (MNXR60456_i), EC 1.8.1.4
   H(+) + NADH(2-) + Enzyme N6-(lipoyl)lysine ⇌ dihydrolipoylprotein + NAD(+)  (intracellular)
   Genes: PP_4187 or PP_4404 or PP_5366 or PP_4188 or PP_4189 or PP_4401 or PP_4402 or PP_4403 or PP_0338 or PP_0339 or PP_0553 or PP_0554 or PP_0555
   KEGG R07618

17. succinyl-CoA:enzyme N6-(dihydrolipoyl)lysine S-succinyltransferase (MNXR15076_i), EC 2.3.1.61
   dihydrolipoylprotein + succinyl-CoA(5-) ⇌ CoA + [Dihydrolipoyllysine-residue succinyltransferase] S-succinyldihydrolipoyllysine  (intracellular)
   Genes: PP_4188 or PP_4187 or PP_4189 or PP_4404 or PP_5366
   KEGG R02570

18. Pyruvate:carbon-dioxide ligase (ADP-forming) (MNXR4112_i), EC 6.4.1.1
   pyruvate + ATP + bicarbonate ⇌ H(+) + oxaloacetate + ADP + phosphate  (intracellular)
   Genes: PP_5346 or PP_5347 or MetaCyc_GIXO_5443_MONOMER
   KEGG R00344

19. GTP:oxaloacetate carboxy-lyase (adding GTP;phosphoenolpyruvate-forming) (MNXR55831_i), EC 4.1.1.32
   H(+) + oxaloacetate + GTP ⇌ CO(2) + GDP(2-) + phosphoenolpyruvate  (intracellular)
   Genes: PP_1505
   KEGG R00431

20. ITP:oxaloacetate carboxy-lyase (adding ITP; phosphoenolpyruvate-forming) (MNXR57656_i), EC 4.1.1.32, 4.1.1.49
   H(+) + CO(2) + phosphoenolpyruvate + IDP ⇌ ITP(3-) + oxaloacetate  (intracellular)
   Genes: PP_1505
   KEGG R00726

21. Succinate:CoA ligase (IDP-forming) (MNXR59181_i), EC 6.2.1.4
   H(+) + phosphate + IDP + succinyl-CoA(5-) ⇌ CoA + succinate(2-) + ITP(3-)  (intracellular)
   Genes: PP_4185 or PP_4186
   KEGG R00727

22. Succinate:CoA ligase (ADP-forming) (MNXR4958_i), EC 6.2.1.4, 6.2.1.5
   ADP + phosphate + succinyl-CoA(5-) ⇌ CoA + succinate(2-) + ATP  (intracellular)
   Genes: PP_4185 or PP_4186
   KEGG R00405

23. Succinate:CoA ligase (GDP-forming) (MNXR55927_i), EC 6.2.1.4
   H(+) + CoA + succinate(2-) + GTP ⇌ GDP(2-) + phosphate + succinyl-CoA(5-)  (intracellular)
   Genes: PP_4185 or PP_4186
   KEGG R00432

24. Succinate:ubiquinone oxidoreductase (MNXR35686_i), EC 1.3.5.1
   succinate(2-) + Ubiquinone ⇌ Ubiquinol + fumarate(2-)  (intracellular)
   Genes: PP_4190 or PP_4191 or PP_4192 or PP_4193
   KEGG R02164

25. Isocitrate:NADP+ oxidoreductase (MNXR35657_i), EC 1.1.1.42
   H(+) + oxalatosuccinate(3-) + NADPH ⇌ NADP(+) + isocitrate(3-)  (intracellular)
   Genes: PP_4011 or PP_4012
   KEGG R01899

26. isocitrate hydro-lyase (cis-aconitate-forming) (MNXR30609_i), EC 4.2.1.3
   H2O + cis-aconitate(3-) ⇌ isocitrate(3-)  (intracellular)
   Genes: PP_2112 or PP_2336 or PP_2339
   KEGG R01900

Genes: PP_0339, PP_0554, PP_0555, PP_1157, PP_1394, PP_3365, PP_4679, PP_4680, PP_0338, PP_0553, PP_4187, PP_4404, PP_5366, MetaCyc_GIXO_349_MONOMER, MetaCyc_GIXO_573_MONOMER, PP_4188, PP_4189, PP_4401, PP_4402, PP_4403, PP_4185, PP_4186, PP_4011, PP_4012, PP_0897, PP_0944, PP_1755, MetaCyc_GIXO_976_MONOMER, MetaCyc_GIXO_1800_MONOMER, PP_2112, PP_2336, PP_2339, MetaCyc_GIXO_2174_MONOMER, MetaCyc_GIXO_2408_MONOMER, MetaCyc_GIXO_2411_MONOMER, PP_4194, MetaCyc_GIXO_4274_MONOMER, PP_0654, PP_5346, PP_5347, MetaCyc_GIXO_5443_MONOMER, PP_1505, PP_4190, PP_4191, PP_4192, PP_4193